Cardiolipin Biosynthesis CL(16:0/22:5(7Z,10Z,13Z,16Z,19Z)/18:2(9Z,12Z)/18:2(9Z,12Z)) (SMP0077618, PW078634)

Organism: Bos taurus
Category: Metabolic

Description:
Cardiolipin (CL) is an important component of the inner mitochondrial membrane where it constitutes about 20% of the total lipid composition. It is essential for the optimal function of numerous enzymes that are involved in mitochondrial energy metabolism. (Wikipedia) Cardiolipin biosynthesis occurs mainly in the mitochondria, but there also exists an alternative synthesis route for CDP-diacylglycerol that takes place in the endoplasmic reticulum. This second route may supplement this pathway. All membrane-localized enzymes are coloured dark green in the image. First, dihydroxyacetone phosphate (or glycerone phosphate) from glycolysis is used by the cytosolic enzyme glycerol-3-phosphate dehydrogenase [NAD(+)] to synthesize sn-glycerol 3-phosphate. Second, the mitochondrial outer membrane enzyme glycerol-3-phosphate acyltransferase esterifies an acyl-group to the sn-1 position of sn-glycerol 3-phosphate to form 1-acyl-sn-glycerol 3-phosphate (lysophosphatidic acid or LPA). Third, the enzyme 1-acyl-sn-glycerol-3-phosphate acyltransferase converts LPA into phosphatidic acid (PA or 1,2-diacyl-sn-glycerol 3-phosphate) by esterifying an acyl-group to the sn-2 position of the glycerol backbone. PA is then transferred to the inner mitochondrial membrane to continue cardiolipin synthesis. Fourth, magnesium-dependent phosphatidate cytidylyltransferase catalyzes the conversion of PA into CDP-diacylglycerol. Fifth, CDP-diacylglycerol--glycerol-3-phosphate 3-phosphatidyltransferase synthesizes phosphatidylglycerophosphate (PGP). Sixth, phosphatidylglycerophosphatase and protein-tyrosine phosphatase dephosphorylates PGP to form phosphatidylglycerol (PG). Last, cardiolipin synthase catalyzes the synthesis of cardiolipin by transferring a phosphatidyl group from a second CDP-diacylglycerol to PG. It requires a divalent metal cation cofactor.

Steps:
1. NADH + Dihydroxyacetone phosphate + Hydrogen Ion => NAD + Glycerol 3-phosphate; catalysed by Glycerol-3-phosphate dehydrogenase [NAD(+)], cytoplasmic (GPD1)
2. Palmityl-CoA + Glycerol 3-phosphate => Coenzyme A + LPA(16:0/0:0); catalysed by Dihydroxyacetone phosphate acyltransferase (GNPAT)
3. Clupanodonoyl-CoA + LPA(16:0/0:0) => Coenzyme A + PA(16:0/22:5(7Z,10Z,13Z,16Z,19Z)); catalysed by 1-acyl-sn-glycerol-3-phosphate acyltransferase delta (AGPAT4)
4. Transport: PA(16:0/22:5(7Z,10Z,13Z,16Z,19Z)) [Mitochondrial Outer Membrane] => PA(16:0/22:5(7Z,10Z,13Z,16Z,19Z)) [Mitochondrial Inner Membrane]
5. PA(16:0/22:5(7Z,10Z,13Z,16Z,19Z)) + Cytidine triphosphate => CDP-DG(16:0/22:5(7Z,10Z,13Z,16Z,19Z)) + Pyrophosphate; catalysed by Phosphatidate cytidylyltransferase 2 (CDS2); EC 2.7.7.41
6. CDP-DG(16:0/22:5(7Z,10Z,13Z,16Z,19Z)) + Glycerol 3-phosphate => Cytidine monophosphate + PGP(16:0/22:5(7Z,10Z,13Z,16Z,19Z)); catalysed by CDP-diacylglycerol--glycerol-3-phosphate 3-phosphatidyltransferase, mitochondrial (PGS1); EC 2.7.8.5
7. Water + PGP(16:0/22:5(7Z,10Z,13Z,16Z,19Z)) => PG(16:0/22:5(7Z,10Z,13Z,16Z,19Z)) + Phosphate; catalysed by Protein tyrosine phosphatase, mitochondrial 1 (PTPMT1)
8. CDP-DG(18:2(9Z,12Z)/18:2(9Z,12Z)) + PG(16:0/22:5(7Z,10Z,13Z,16Z,19Z)) => Cytidine monophosphate + CL(16:0/22:5(7Z,10Z,13Z,16Z,19Z)/18:2(9Z,12Z)/18:2(9Z,12Z)); catalysed by CRLS1 protein (CRLS1)

Linked pathways:
Glycolysis via Dihydroxyacetone phosphate

Proteins:
Glycerol-3-phosphate dehydrogenase [NAD(+)], cytoplasmic (GPD1, Q5EA88); Phosphatidate cytidylyltransferase 2 (CDS2, A0JNC1); Dihydroxyacetone phosphate acyltransferase (GNPAT, A4IF87); CDP-diacylglycerol--glycerol-3-phosphate 3-phosphatidyltransferase, mitochondrial (PGS1, Q2KJ28); CRLS1 protein (CRLS1, A5PJS7); Protein tyrosine phosphatase, mitochondrial 1 (PTPMT1, Q2NKZ7); 1-acyl-sn-glycerol-3-phosphate acyltransferase delta (AGPAT4, Q5E9R2)

Metabolites:
CDP-DG(16:0/22:5(7Z,10Z,13Z,16Z,19Z)); CDP-DG(18:2(9Z,12Z)/18:2(9Z,12Z)); CL(16:0/22:5(7Z,10Z,13Z,16Z,19Z)/18:2(9Z,12Z)/18:2(9Z,12Z)); Clupanodonoyl-CoA; Coenzyme A; Cytidine monophosphate; Cytidine triphosphate; Dihydroxyacetone phosphate; Glycerol 3-phosphate; Hydrogen Ion; LPA(16:0/0:0); NAD; NADH; PA(16:0/22:5(7Z,10Z,13Z,16Z,19Z)); PG(16:0/22:5(7Z,10Z,13Z,16Z,19Z)); PGP(16:0/22:5(7Z,10Z,13Z,16Z,19Z)); Palmityl-CoA; Phosphate; Pyrophosphate; Water